One subsystem of Genome-scale model of Yarrowia lipolytica W29 (yhong075-sketch/iyali26_gem), a genome-scale metabolic model of Yarrowia lipolytica: 12 reactions and 17 genes.

- H+_p+1 + NADPH + oxygen + decane <-> H2O + NADP(+)_C21H28N7O17P3 + decanol in the cytoplasm. alkane oxidase (C10), encoded by COBRAProtein940 or YALI1_B18311g.
- H2O + 2 NAD + decanol <-> 2 H+_p+1 + 2 NADH + decanal in the cytoplasm. long-chain alcohol dehydrogenase (C10) (EC 1.1.1.92, 1.1.1.1, 1.1.1.284), encoded by YALI1_F13170g or YALI1_D33961g or COBRAProtein942 or YALI1_A16292g or YALI1_E19014g or YALI1_D02444g or COBRAProtein119 or COBRAProtein122.
- H+_p+1 + NADPH + oxygen + dodecane <-> H2O + NADP(+)_C21H28N7O17P3 + dodecanol in the cytoplasm. alkane oxidase (C12), encoded by YALI1_B02833g or YALI1_B18311g.
- H2O + 2 NAD + dodecanol <-> 2 H+_p+1 + 2 NADH + dodecanal in the cytoplasm. long-chain alcohol dehydrogenase (C12) (EC 1.1.1.92, 1.1.1.1, 1.1.1.284), encoded by YALI1_F13170g or YALI1_D33961g or COBRAProtein942 or YALI1_A16292g or YALI1_E19014g or YALI1_D02444g or COBRAProtein119 or COBRAProtein122.
- H+_p+1 + NADPH + oxygen + hexadecane <-> H2O + NADP(+)_C21H28N7O17P3 + hexadecanol in the cytoplasm. alkane oxidase (C16), encoded by YALI1_B02833g or YALI1_B18311g or YALI1_F02132g.
- NAD + hexadecanol <-> H+_p+1 + NADH + hexadecanal in the cytoplasm. long-chain alcohol dehydrogenase (C16) (EC 1.1.1.92, 1.1.1.1, 1.1.1.284), encoded by YALI1_F13170g or YALI1_D33961g or COBRAProtein942 or YALI1_A16292g or YALI1_E19014g or YALI1_D02444g or COBRAProtein119 or COBRAProtein122.
- H2O + NADP(+)_C21H28N7O17P3 + hexadecanal -> H+_p+1 + NADPH + palmitate in the cytoplasm. long-chain aldehyde dehydrogenase (C16) (EC 1.2.1.48, 1.1.1.1, 1.1.1.284), encoded by (YALI1_B02194g and YALI1_E18480g and COBRAProtein947 and YALI1_F31215g) or YALI1_F13170g or YALI1_D33961g or COBRAProtein942 or YALI1_A16292g or YALI1_E19014g or YALI1_D02444g or COBRAProtein119 or COBRAProtein122.
- oxygen + hexadecanol -> hydrogen peroxide + hexadecanal in the cytoplasm. long-chain alcohol oxidase (C16) (EC 1.1.3.20, 1.1.3.13), encoded by YALI1_B18572g.
- H2O + NAD + dodecanal -> NADH + laurate in the cytoplasm. long-chain aldehyde dehydrogenase (C12) (EC 1.2.1.48, 1.1.1.1, 1.1.1.284), encoded by (YALI1_B02194g and YALI1_E18480g and COBRAProtein947 and YALI1_F31215g) or YALI1_F13170g or YALI1_D33961g or COBRAProtein942 or YALI1_A16292g or YALI1_E19014g or YALI1_D02444g or COBRAProtein119 or COBRAProtein122.
- oxygen + dodecanol -> hydrogen peroxide + dodecanal in the cytoplasm. long-chain alcohol oxidase (C12) (EC 1.1.3.20, 1.1.3.13), encoded by YALI1_B18572g.
- H2O + NAD + decanal -> NADH + decanoate in the cytoplasm. long-chain aldehyde dehydrogenase (C10) (EC 1.2.1.48, 1.1.1.1, 1.1.1.284), encoded by (YALI1_B02194g and YALI1_E18480g and COBRAProtein947 and YALI1_F31215g) or YALI1_F13170g or YALI1_D33961g or COBRAProtein942 or YALI1_A16292g or YALI1_E19014g or YALI1_D02444g or COBRAProtein119 or COBRAProtein122.
- oxygen + decanol -> hydrogen peroxide + decanal in the cytoplasm. long-chain alcohol oxidase (C10) (EC 1.1.3.20, 1.1.3.13), encoded by YALI1_B18572g.

Genes: COBRAProtein940, YALI1_B18311g, YALI1_F13170g, YALI1_D33961g, COBRAProtein942, YALI1_A16292g, YALI1_E19014g, YALI1_D02444g, COBRAProtein119, COBRAProtein122, YALI1_B02833g, YALI1_F02132g, YALI1_B18572g, YALI1_B02194g, YALI1_E18480g, COBRAProtein947, YALI1_F31215g

Subsystem: Alkane metabolism